Nitrogen metabolism in an organism that the file does not name
Subsystem of Published model iRC1080, a genome-scale metabolic model of an organism that the file does not name. It holds 7 reactions and 11 genes.
The model file names no subsystems; reactions are grouped by the subsystem or pathway that their identifiers have in BiGG, VMH, KEGG or MetaCyc, so a group may be only a fragment of its pathway.

reaction | equation | compartment | EC | gene rule | PMID
carbamoyl-phosphate synthase (ammonia) | 2 ATP + CO2 + H2O + Ammonium => 2 ADP + Carbamoyl phosphate + 3 H+ + Phosphate | chloroplast | 6.3.4.16 | CRv4_Au5.s28.g10053.t1 [CRv4_Au5_DOT_s28_DOT_g10053_DOT_t1] | -
formamidase | Formamide + H2O => Formate + H+ + Ammonium | cytosol | 3.5.1.49 | CRv4_Au5.s16.g6887.t1 [CRv4_Au5_DOT_s16_DOT_g6887_DOT_t1] | -
Ammonia:ferredoxin oxidoreductase | 6 Reduced ferredoxin + Nitrite => 6 Oxidized ferredoxin + 2 H2O + 4 H+ + Ammonium | chloroplast | 1.7.7.1 | (CRv4_Au5.s9.g15689.t1 [CRv4_Au5_DOT_s9_DOT_g15689_DOT_t1] and CRv4_Au5.s16.g6229.t1 [CRv4_Au5_DOT_s16_DOT_g6229_DOT_t1]) or (CRv4_Au5.s9.g15689.t1 [CRv4_Au5_DOT_s9_DOT_g15689_DOT_t1] and CRv4_Au5.s17.g7064.t1 [CRv4_Au5_DOT_s17_DOT_g7064_DOT_t1]) or (CRv4_Au5.s9.g15689.t1 [CRv4_Au5_DOT_s9_DOT_g15689_DOT_t1] and CRv4_Au5.s3.g10824.t1 [CRv4_Au5_DOT_s3_DOT_g10824_DOT_t1]) or (CRv4_Au5.s9.g15689.t1 [CRv4_Au5_DOT_s9_DOT_g15689_DOT_t1] and CRv4_Au5.s6.g13523.t1 [CRv4_Au5_DOT_s6_DOT_g13523_DOT_t1]) or (CRv4_Au5.s9.g15689.t1 [CRv4_Au5_DOT_s9_DOT_g15689_DOT_t1] and CRv4_Au5.s7.g14133.t1 [CRv4_Au5_DOT_s7_DOT_g14133_DOT_t1]) | -
nitric oxide, NADH2:oxygen oxidoreductase | NADH + 2 Nitric oxide + 2 O2 => H+ + NAD+ + 2 Nitrate | cytosol | 1.14.12.17 | CRv4_Au5.s1.g981.t1 [CRv4_Au5_DOT_s1_DOT_g981_DOT_t1] | -
nitrate reductase (NADH) | H+ + NADH + Nitrate => H2O + NAD+ + Nitrite | cytosol | 1.7.1.1, 1.7.1.2 | CRv4_Au5.s9.g15693.t1 [CRv4_Au5_DOT_s9_DOT_g15693_DOT_t1] | -
nitric oxide, NADPH2:oxygen oxidoreductase | NADPH + 2 Nitric oxide + 2 O2 => H+ + NADP+ + 2 Nitrate | cytosol | 1.14.12.17 | CRv4_Au5.s1.g981.t1 [CRv4_Au5_DOT_s1_DOT_g981_DOT_t1] | -
urea carboxylase, mitochondria | ATP + Bicarbonate + Urea => ADP + Allophanate + 2 H+ + Phosphate | mitochondria | 6.3.4.6 | CRv4_Au5.s8.g14666.t1 [CRv4_Au5_DOT_s8_DOT_g14666_DOT_t1] | -